Riboflavin metabolism in an organism or community that the file does not name
Subsystem of gapfilled_cpd00010_c0 (C-CoMP-STC/GEM-mit1002), a genome-scale metabolic model of an organism or community that the file does not name. It holds 9 reactions and 6 genes.
The model file names no subsystems; reactions are grouped by the subsystem or pathway that their identifiers have in BiGG, VMH, KEGG or MetaCyc, so a group may be only a fragment of its pathway.

reaction | equation | compartment | EC | gene rule | PMID
D-ribulose 5-phosphate formate-lyase (L-3,4-dihydroxybutan-2-one 4-phosphate-forming) | D-Ribulose5-phosphate => Formate + H+ + 3-4-dihydroxy-2-butanone4-phosphate | cytosol | 4.1.99.12 | 2608 | -
5-amino-6-(D-ribitylamino)uracil butanedionetransferase | 4--1-D-Ribitylamino-5-aminouracil + 3-4-dihydroxy-2-butanone4-phosphate => 2 H2O + Phosphate + H+ + 6-7-Dimethyl-8--1-D-ribityllumazine | cytosol | 2.5.1.78 | 2607 | -
6,7-Dimethyl-8-(1-D-ribityl)lumazine:6,7-dimethyl-8-(1-D-ribityl)lumazine 2,3-butanediyltransferase | H+ + 2 6-7-Dimethyl-8--1-D-ribityllumazine => Riboflavin + 4--1-D-Ribitylamino-5-aminouracil | cytosol | 2.5.1.9 | 2609 | -
ATP:riboflavin 5'-phosphotransferase | ATP + Riboflavin => ADP + FMN + H+ | cytosol | 2.7.1.26 | 2653 | -
ATP:FMN adenylyltransferase | ATP + FMN => PPi + FAD | cytosol | 2.7.7.2 | 2653 | -
GTP 7,8-8,9-dihydrolase (diphosphate-forming) | 3 H2O + GTP => PPi + Formate + 3 H+ + 2,5-Diamino-6-(5'-phosphoribosylamino)-4-pyrimidineone | cytosol | 3.5.4.25 | 138 or 2608 | -
2,5-Diamino-6-hydroxy-4-(5-phosphoribosylamino)-pyrimidine 2-aminohydrolase | H2O + H+ + 2,5-Diamino-6-(5'-phosphoribosylamino)-4-pyrimidineone => NH3 + 5-Amino-6--5-phosphoribosylaminouracil | cytosol | 3.5.4.26 | 2610 | -
5-amino-6-(5-phosphoribitylamino)uracil:NADP+ 1'-oxidoreductase | NADP + 5-Amino-6--5-phosphoribitylaminouracil <=> NADPH + H+ + 5-Amino-6--5-phosphoribosylaminouracil | cytosol | 1.1.1.193 | 2610 | -
2,5-diamino-6-ribitylamino-4(3H)-pyrimidinone 5'-phosphate deaminase | H2O + H+ + 2,5-diamino-6-ribitylamino-4(3H)-pyrimidinone 5'-phosphate => NH3 + 5-Amino-6--5-phosphoribitylaminouracil | cytosol | 3.5.4.- | 2610 | -